lb-wt_exponential_phaseContext_Model (extrevaro/e-merlin): Alternate Carbon and Nitrogen source, D Amino acids Metabolism
Organism: Pseudomonas putida KT2440
12 reactions and 5 genes.
The model file names no subsystems; reactions are grouped by the subsystem or pathway that their identifiers have in BiGG, VMH, KEGG or MetaCyc, so a group may be only a fragment of its pathway.

1. Asparagine racemase
   L-Asparagine <-> D Asparagine  (cytosol)
   Genes: PP_3722

2. Cysteine racemase
   L-Cysteine <-> D-Cysteine  (cytosol)
   Genes: PP_3722

3. Methionine racemase
   L-Methionine <-> D-Methionine  (cytosol)
   Genes: PP_3722

4. D Amino acid dehydrogenase  D met
   D-Methionine + FAD + H2O -> 2-keto-4-methylthiobutyrate + FADH2 + Ammonium  (cytosol)
   Genes: PP_2246 or PP_4434 or PP_5270

5. D Amino acid dehydrogenase  tyr D
   FAD + H2O + D Tyrosine -> 3-(4-Hydroxyphenyl)pyruvate + FADH2 + Ammonium  (cytosol)
   Genes: PP_2246 or PP_4434 or PP_5270

6. D Amino acid dehydrogenase  val D
   FAD + H2O + D Valine -> 3-Methyl-2-oxobutanoate + FADH2 + Ammonium  (cytosol)
   Genes: PP_2246 or PP_4434 or PP_5270

7. D Amino acid dehydrogenase  arg D
   D-Arginine + FAD + H2O -> FADH2 + Ammonium + 2-Oxoarginine  (cytosol)
   Genes: PP_2246 or PP_4434 or PP_5270

8. D Amino acid dehydrogenase  leu D
   FAD + D Leucine + H2O -> 4-Methyl-2-oxopentanoate + FADH2 + Ammonium  (cytosol)
   Genes: PP_2246 or PP_4434 or PP_5270

9. D Amino acid dehydrogenase  orn D
   FAD + H2O + D-Ornithine -> 5-Amino-2-oxopentanoate + FADH2 + Ammonium  (cytosol)
   Genes: PP_2246 or PP_4434 or PP_5270

10. D Amino acid dehydrogenase  pro D
   FAD + D-Proline -> 1-Pyrroline-2-carboxylate + FADH2 + H+  (cytosol)
   Genes: PP_2246 or PP_4434 or PP_5270

11. Delta1 piperideine 2 carboxylate reductase
   1-Pyrroline-2-carboxylate + 2 H+ + NADPH -> NADP+ + L-Proline  (cytosol)
   Genes: PP_3591

12. D Amino acid dehydrogenase  ser D
   FAD + H2O + D-Serine -> FADH2 + Hydroxypyruvate + Ammonium  (cytosol)
   Genes: PP_4434 or PP_5270

Genes: PP_3591, PP_3722, PP_2246, PP_4434, PP_5270